SLIME pseudo reaction in an organism or community that the file does not name (part 2 of 2)
Subsystem of Model Exported from COBRA Toolbox (emilpaulitz/PCM), a genome-scale metabolic model of an organism or community that the file does not name. It holds 210 reactions.

113. SLIME reaction (SLIMEr_1286)
   [GL0301] TG(16:1(7Z)/16:1(7Z)/16:1(7Z)) [plastoglobuli] => 3 FA 16:1(7Z) chain [chloroplast] + TG backbone [chloroplast]

114. SLIME reaction (SLIMEr_1287)
   [GL0301] TG(16:0/16:0/16:3(7Z,10Z,13Z)) [plastoglobuli] => 2 FA 16:0 chain [chloroplast] + FA 16:3(7Z,10Z,13Z) chain [chloroplast] + TG backbone [chloroplast]

115. SLIME reaction (SLIMEr_1288)
   [GL0301] TG(16:2(7Z,10Z)/16:2(7Z,10Z)/16:0) [plastoglobuli] => FA 16:0 chain [chloroplast] + 2 FA 16:2(7Z,10Z) chain [chloroplast] + TG backbone [chloroplast]

116. SLIME reaction (SLIMEr_1289)
   [GL0301] TG(16:1(7Z)_16:1(7Z)_16:2(7Z,10Z)) [plastoglobuli] => 2 FA 16:1(7Z) chain [chloroplast] + FA 16:2(7Z,10Z) chain [chloroplast] + TG backbone [chloroplast]

117. SLIME reaction (SLIMEr_1290)
   [GL0301] TG(16:1(7Z)/16:0/16:3(7Z,10Z,13Z)) [plastoglobuli] => FA 16:0 chain [chloroplast] + FA 16:1(7Z) chain [chloroplast] + FA 16:3(7Z,10Z,13Z) chain [chloroplast] + TG backbone [chloroplast]

118. SLIME reaction (SLIMEr_1291)
   [GL0301] TG(16:2(7Z,10Z)/16:3(7Z,10Z,13Z)/16:0) [plastoglobuli] => FA 16:0 chain [chloroplast] + FA 16:2(7Z,10Z) chain [chloroplast] + FA 16:3(7Z,10Z,13Z) chain [chloroplast] + TG backbone [chloroplast]

119. SLIME reaction (SLIMEr_1292)
   [GL0301] TG(16:1(7Z)_16:2(7Z,10Z)_16:2(7Z,10Z)) [plastoglobuli] => FA 16:1(7Z) chain [chloroplast] + 2 FA 16:2(7Z,10Z) chain [chloroplast] + TG backbone [chloroplast]

120. SLIME reaction (SLIMEr_1293)
   [GL0301] TG(16:1(7Z)/16:1(7Z)/16:3(7Z,10Z,13Z)) [plastoglobuli] => 2 FA 16:1(7Z) chain [chloroplast] + FA 16:3(7Z,10Z,13Z) chain [chloroplast] + TG backbone [chloroplast]

121. SLIME reaction (SLIMEr_1294)
   [GL0301] TG(16:1(7Z)_16:2(7Z,10Z)_16:3(7Z,10Z,13Z)) [plastoglobuli] => FA 16:1(7Z) chain [chloroplast] + FA 16:2(7Z,10Z) chain [chloroplast] + FA 16:3(7Z,10Z,13Z) chain [chloroplast] + TG backbone [chloroplast]

122. SLIME reaction (SLIMEr_1295)
   [GL0301] TG(16:2(7Z,10Z)/16:2(7Z,10Z)/16:2(7Z,10Z)) [plastoglobuli] => 3 FA 16:2(7Z,10Z) chain [chloroplast] + TG backbone [chloroplast]

123. SLIME reaction (SLIMEr_1296)
   [GL0301] TG(16:2(7Z,10Z)_16:2(7Z,10Z)_16:3(7Z,10Z,13Z)) [plastoglobuli] => 2 FA 16:2(7Z,10Z) chain [chloroplast] + FA 16:3(7Z,10Z,13Z) chain [chloroplast] + TG backbone [chloroplast]

124. SLIME reaction (SLIMEr_1297)
   [GL0301] TG(16:2(7Z,10Z)/16:3(7Z,10Z,13Z)/16:3(7Z,10Z,13Z)) [plastoglobuli] => FA 16:2(7Z,10Z) chain [chloroplast] + 2 FA 16:3(7Z,10Z,13Z) chain [chloroplast] + TG backbone [chloroplast]

125. SLIME reaction (SLIMEr_1299)
   [GL0301] TG(16:0/16:0/18:0) [plastoglobuli] => 2 FA 16:0 chain [chloroplast] + FA 18:0 chain [chloroplast] + TG backbone [chloroplast]

126. SLIME reaction (SLIMEr_1301)
   [GL0301] TG(16:0_16:0_18:1(9Z)) [plastoglobuli] => 2 FA 16:0 chain [chloroplast] + FA 18:1(9Z) chain [chloroplast] + TG backbone [chloroplast]

127. SLIME reaction (SLIMEr_1302)
   [GL0301] TG(16:1(7Z)/16:0/18:0) [plastoglobuli] => FA 16:0 chain [chloroplast] + FA 16:1(7Z) chain [chloroplast] + FA 18:0 chain [chloroplast] + TG backbone [chloroplast]

128. SLIME reaction (SLIMEr_1304)
   [GL0301] TG(16:0_16:1(7Z)_18:1(9Z)) [plastoglobuli] => FA 16:0 chain [chloroplast] + FA 16:1(7Z) chain [chloroplast] + FA 18:1(9Z) chain [chloroplast] + TG backbone [chloroplast]

129. SLIME reaction (SLIMEr_1305)
   [GL0301] TG(16:1(7Z)/16:1(7Z)/18:0) [plastoglobuli] => 2 FA 16:1(7Z) chain [chloroplast] + FA 18:0 chain [chloroplast] + TG backbone [chloroplast]

130. SLIME reaction (SLIMEr_1306)
   [GL0301] TG(16:0/16:0/18:2(9Z,12Z)) [plastoglobuli] => 2 FA 16:0 chain [chloroplast] + FA 18:2(9Z,12Z) chain [chloroplast] + TG backbone [chloroplast]

131. SLIME reaction (SLIMEr_1308)
   [GL0301] TG(16:0_16:0_18:3(9Z,12Z,15Z)) [plastoglobuli] => 2 FA 16:0 chain [chloroplast] + FA 18:3(9Z,12Z,15Z) chain [chloroplast] + TG backbone [chloroplast]

132. SLIME reaction (SLIMEr_1309)
   [GL0301] TG(16:0_16:2(7Z,10Z)_18:1(9Z)) [plastoglobuli] => FA 16:0 chain [chloroplast] + FA 16:2(7Z,10Z) chain [chloroplast] + FA 18:1(9Z) chain [chloroplast] + TG backbone [chloroplast]

133. SLIME reaction (SLIMEr_1310)
   [GL0301] TG(16:0_16:1(7Z)_18:2(9Z,12Z)) [plastoglobuli] => FA 16:0 chain [chloroplast] + FA 16:1(7Z) chain [chloroplast] + FA 18:2(9Z,12Z) chain [chloroplast] + TG backbone [chloroplast]

134. SLIME reaction (SLIMEr_1311)
   [GL0301] TG(16:1(7Z)_16:1(7Z)_18:1(9Z)) [plastoglobuli] => 2 FA 16:1(7Z) chain [chloroplast] + FA 18:1(9Z) chain [chloroplast] + TG backbone [chloroplast]

135. SLIME reaction (SLIMEr_1312)
   [GL0301] TG(16:1(7Z)/16:2(7Z,10Z)/18:0) [plastoglobuli] => FA 16:1(7Z) chain [chloroplast] + FA 16:2(7Z,10Z) chain [chloroplast] + FA 18:0 chain [chloroplast] + TG backbone [chloroplast]

136. SLIME reaction (SLIMEr_1313)
   [GL0301] TG(18:2(9Z,12Z)/16:2(7Z,10Z)/16:0) [plastoglobuli] => FA 16:0 chain [chloroplast] + FA 16:2(7Z,10Z) chain [chloroplast] + FA 18:2(9Z,12Z) chain [chloroplast] + TG backbone [chloroplast]

137. SLIME reaction (SLIMEr_1314)
   [GL0301] TG(16:0_16:1(7Z)_18:3(9Z,12Z,15Z)) [plastoglobuli] => FA 16:0 chain [chloroplast] + FA 16:1(7Z) chain [chloroplast] + FA 18:3(9Z,12Z,15Z) chain [chloroplast] + TG backbone [chloroplast]

138. SLIME reaction (SLIMEr_1315)
   [GL0301] TG(16:1(7Z)_16:2(7Z,10Z)_18:1(9Z)) [plastoglobuli] => FA 16:1(7Z) chain [chloroplast] + FA 16:2(7Z,10Z) chain [chloroplast] + FA 18:1(9Z) chain [chloroplast] + TG backbone [chloroplast]

139. SLIME reaction (SLIMEr_1316)
   [GL0301] TG(16:1(7Z)_16:1(7Z)_18:2(9Z,12Z)) [plastoglobuli] => 2 FA 16:1(7Z) chain [chloroplast] + FA 18:2(9Z,12Z) chain [chloroplast] + TG backbone [chloroplast]

140. SLIME reaction (SLIMEr_1317)
   [GL0301] TG(18:1(9Z)/16:0/16:3(7Z,10Z,13Z)) [plastoglobuli] => FA 16:0 chain [chloroplast] + FA 16:3(7Z,10Z,13Z) chain [chloroplast] + FA 18:1(9Z) chain [chloroplast] + TG backbone [chloroplast]

141. SLIME reaction (SLIMEr_1318)
   [GL0301] TG(16:2(7Z,10Z)/16:2(7Z,10Z)/18:0) [plastoglobuli] => 2 FA 16:2(7Z,10Z) chain [chloroplast] + FA 18:0 chain [chloroplast] + TG backbone [chloroplast]

142. SLIME reaction (SLIMEr_1319)
   [GL0301] TG(18:2(9Z,12Z)/16:3(7Z,10Z,13Z)/16:0) [plastoglobuli] => FA 16:0 chain [chloroplast] + FA 16:3(7Z,10Z,13Z) chain [chloroplast] + FA 18:2(9Z,12Z) chain [chloroplast] + TG backbone [chloroplast]

143. SLIME reaction (SLIMEr_1320)
   [GL0301] TG(16:0_16:2(7Z,10Z)_18:3(9Z,12Z,15Z)) [plastoglobuli] => FA 16:0 chain [chloroplast] + FA 16:2(7Z,10Z) chain [chloroplast] + FA 18:3(9Z,12Z,15Z) chain [chloroplast] + TG backbone [chloroplast]

144. SLIME reaction (SLIMEr_1321)
   [GL0301] TG(16:1(7Z)_16:2(7Z,10Z)_18:2(9Z,12Z)) [plastoglobuli] => FA 16:1(7Z) chain [chloroplast] + FA 16:2(7Z,10Z) chain [chloroplast] + FA 18:2(9Z,12Z) chain [chloroplast] + TG backbone [chloroplast]

145. SLIME reaction (SLIMEr_1322)
   [GL0301] TG(16:2(7Z,10Z)_16:2(7Z,10Z)_18:1(9Z)) [plastoglobuli] => 2 FA 16:2(7Z,10Z) chain [chloroplast] + FA 18:1(9Z) chain [chloroplast] + TG backbone [chloroplast]

146. SLIME reaction (SLIMEr_1323)
   [GL0301] TG(18:1(9Z)/16:1(7Z)/16:3(7Z,10Z,13Z)) [plastoglobuli] => FA 16:1(7Z) chain [chloroplast] + FA 16:3(7Z,10Z,13Z) chain [chloroplast] + FA 18:1(9Z) chain [chloroplast] + TG backbone [chloroplast]

147. SLIME reaction (SLIMEr_1324)
   [GL0301] TG(16:2(7Z,10Z)/16:3(7Z,10Z,13Z)/18:0) [plastoglobuli] => FA 16:2(7Z,10Z) chain [chloroplast] + FA 16:3(7Z,10Z,13Z) chain [chloroplast] + FA 18:0 chain [chloroplast] + TG backbone [chloroplast]

148. SLIME reaction (SLIMEr_1325)
   [GL0301] TG(16:1(7Z)/16:1(7Z)/18:3(9Z,12Z,15Z)) [plastoglobuli] => 2 FA 16:1(7Z) chain [chloroplast] + FA 18:3(9Z,12Z,15Z) chain [chloroplast] + TG backbone [chloroplast]

149. SLIME reaction (SLIMEr_1326)
   [GL0301] TG(16:0_16:3(7Z,10Z,13Z)_18:3(9Z,12Z,15Z)) [plastoglobuli] => FA 16:0 chain [chloroplast] + FA 16:3(7Z,10Z,13Z) chain [chloroplast] + FA 18:3(9Z,12Z,15Z) chain [chloroplast] + TG backbone [chloroplast]

150. SLIME reaction (SLIMEr_1327)
   [GL0301] TG(16:1(7Z)_16:3(7Z,10Z,13Z)_18:2(9Z,12Z)) [plastoglobuli] => FA 16:1(7Z) chain [chloroplast] + FA 16:3(7Z,10Z,13Z) chain [chloroplast] + FA 18:2(9Z,12Z) chain [chloroplast] + TG backbone [chloroplast]

151. SLIME reaction (SLIMEr_1328)
   [GL0301] TG(16:1(7Z)_16:2(7Z,10Z)_18:3(9Z,12Z,15Z)) [plastoglobuli] => FA 16:1(7Z) chain [chloroplast] + FA 16:2(7Z,10Z) chain [chloroplast] + FA 18:3(9Z,12Z,15Z) chain [chloroplast] + TG backbone [chloroplast]

152. SLIME reaction (SLIMEr_1329)
   [GL0301] TG(16:2(7Z,10Z)_16:2(7Z,10Z)_18:2(9Z,12Z)) [plastoglobuli] => 2 FA 16:2(7Z,10Z) chain [chloroplast] + FA 18:2(9Z,12Z) chain [chloroplast] + TG backbone [chloroplast]

153. SLIME reaction (SLIMEr_1330)
   [GL0301] TG(16:2(7Z,10Z)_16:3(7Z,10Z,13Z)_18:1(9Z)) [plastoglobuli] => FA 16:2(7Z,10Z) chain [chloroplast] + FA 16:3(7Z,10Z,13Z) chain [chloroplast] + FA 18:1(9Z) chain [chloroplast] + TG backbone [chloroplast]

154. SLIME reaction (SLIMEr_1331)
   [GL0301] TG(18:3(9Z,12Z,15Z)/16:3(7Z,10Z,13Z)/16:1(7Z)) [plastoglobuli] => FA 16:1(7Z) chain [chloroplast] + FA 16:3(7Z,10Z,13Z) chain [chloroplast] + FA 18:3(9Z,12Z,15Z) chain [chloroplast] + TG backbone [chloroplast]

155. SLIME reaction (SLIMEr_1332)
   [GL0301] TG(16:2(7Z,10Z)_16:3(7Z,10Z,13Z)_18:2(9Z,12Z)) [plastoglobuli] => FA 16:2(7Z,10Z) chain [chloroplast] + FA 16:3(7Z,10Z,13Z) chain [chloroplast] + FA 18:2(9Z,12Z) chain [chloroplast] + TG backbone [chloroplast]

156. SLIME reaction (SLIMEr_1333)
   [GL0301] TG(16:2(7Z,10Z)_16:2(7Z,10Z)_18:3(9Z,12Z,15Z)) [plastoglobuli] => 2 FA 16:2(7Z,10Z) chain [chloroplast] + FA 18:3(9Z,12Z,15Z) chain [chloroplast] + TG backbone [chloroplast]

157. SLIME reaction (SLIMEr_1334)
   [GL0301] TG(16:2(7Z,10Z)_16:3(7Z,10Z,13Z)_18:3(9Z,12Z,15Z)) [plastoglobuli] => FA 16:2(7Z,10Z) chain [chloroplast] + FA 16:3(7Z,10Z,13Z) chain [chloroplast] + FA 18:3(9Z,12Z,15Z) chain [chloroplast] + TG backbone [chloroplast]

158. SLIME reaction (SLIMEr_1335)
   [GL0301] TG(18:2(9Z,12Z)/16:3(7Z,10Z,13Z)/16:3(7Z,10Z,13Z)) [plastoglobuli] => 2 FA 16:3(7Z,10Z,13Z) chain [chloroplast] + FA 18:2(9Z,12Z) chain [chloroplast] + TG backbone [chloroplast]

159. SLIME reaction (SLIMEr_1336)
   [GL0301] TG(18:3(9Z,12Z,15Z)/16:3(7Z,10Z,13Z)/16:3(7Z,10Z,13Z)) [plastoglobuli] => 2 FA 16:3(7Z,10Z,13Z) chain [chloroplast] + FA 18:3(9Z,12Z,15Z) chain [chloroplast] + TG backbone [chloroplast]

160. SLIME reaction (SLIMEr_1339)
   [GL0301] TG(18:1(9Z)/16:0/18:0) [plastoglobuli] => FA 16:0 chain [chloroplast] + FA 18:0 chain [chloroplast] + FA 18:1(9Z) chain [chloroplast] + TG backbone [chloroplast]

161. SLIME reaction (SLIMEr_1343)
   [GL0301] TG(18:1(9Z)/16:1(7Z)/18:0) [plastoglobuli] => FA 16:1(7Z) chain [chloroplast] + FA 18:0 chain [chloroplast] + FA 18:1(9Z) chain [chloroplast] + TG backbone [chloroplast]

162. SLIME reaction (SLIMEr_1345)
   [GL0301] TG(18:1(9Z)/16:0/18:1(9Z)) [plastoglobuli] => FA 16:0 chain [chloroplast] + 2 FA 18:1(9Z) chain [chloroplast] + TG backbone [chloroplast]

163. SLIME reaction (SLIMEr_1348)
   [GL0301] TG(16:0_18:1(9Z)_18:2(9Z,12Z)) [plastoglobuli] => FA 16:0 chain [chloroplast] + FA 18:1(9Z) chain [chloroplast] + FA 18:2(9Z,12Z) chain [chloroplast] + TG backbone [chloroplast]

164. SLIME reaction (SLIMEr_1350)
   [GL0301] TG(16:0/18:3(9Z,12Z,15Z)/18:0) [plastoglobuli] => FA 16:0 chain [chloroplast] + FA 18:0 chain [chloroplast] + FA 18:3(9Z,12Z,15Z) chain [chloroplast] + TG backbone [chloroplast]

165. SLIME reaction (SLIMEr_1351)
   [GL0301] TG(18:1(9Z)/16:2(7Z,10Z)/18:0) [plastoglobuli] => FA 16:2(7Z,10Z) chain [chloroplast] + FA 18:0 chain [chloroplast] + FA 18:1(9Z) chain [chloroplast] + TG backbone [chloroplast]

166. SLIME reaction (SLIMEr_1352)
   [GL0301] TG(18:2(9Z,12Z)/16:1(7Z)/18:0) [plastoglobuli] => FA 16:1(7Z) chain [chloroplast] + FA 18:0 chain [chloroplast] + FA 18:2(9Z,12Z) chain [chloroplast] + TG backbone [chloroplast]

167. SLIME reaction (SLIMEr_1353)
   [GL0301] TG(18:1(9Z)/16:1(7Z)/18:1(9Z)) [plastoglobuli] => FA 16:1(7Z) chain [chloroplast] + 2 FA 18:1(9Z) chain [chloroplast] + TG backbone [chloroplast]

168. SLIME reaction (SLIMEr_1355)
   [GL0301] TG(18:2(9Z,12Z)/18:2(9Z,12Z)/16:0) [plastoglobuli] => FA 16:0 chain [chloroplast] + 2 FA 18:2(9Z,12Z) chain [chloroplast] + TG backbone [chloroplast]

169. SLIME reaction (SLIMEr_1357)
   [GL0301] TG(16:1(7Z)_18:1(9Z)_18:2(9Z,12Z)) [plastoglobuli] => FA 16:1(7Z) chain [chloroplast] + FA 18:1(9Z) chain [chloroplast] + FA 18:2(9Z,12Z) chain [chloroplast] + TG backbone [chloroplast]

170. SLIME reaction (SLIMEr_1358)
   [GL0301] TG(18:2(9Z,12Z)/16:2(7Z,10Z)/18:0) [plastoglobuli] => FA 16:2(7Z,10Z) chain [chloroplast] + FA 18:0 chain [chloroplast] + FA 18:2(9Z,12Z) chain [chloroplast] + TG backbone [chloroplast]

171. SLIME reaction (SLIMEr_1359)
   [GL0301] TG(16:0_18:1(9Z)_18:3(9Z,12Z,15Z)) [plastoglobuli] => FA 16:0 chain [chloroplast] + FA 18:1(9Z) chain [chloroplast] + FA 18:3(9Z,12Z,15Z) chain [chloroplast] + TG backbone [chloroplast]

172. SLIME reaction (SLIMEr_1360)
   [GL0301] TG(18:1(9Z)/16:2(7Z,10Z)/18:1(9Z)) [plastoglobuli] => FA 16:2(7Z,10Z) chain [chloroplast] + 2 FA 18:1(9Z) chain [chloroplast] + TG backbone [chloroplast]

173. SLIME reaction (SLIMEr_1362)
   [GL0301] TG(16:0_18:2(9Z,12Z)_18:3(9Z,12Z,15Z)) [plastoglobuli] => FA 16:0 chain [chloroplast] + FA 18:2(9Z,12Z) chain [chloroplast] + FA 18:3(9Z,12Z,15Z) chain [chloroplast] + TG backbone [chloroplast]

174. SLIME reaction (SLIMEr_1363)
   [GL0301] TG(16:1(7Z)_18:2(9Z,12Z)_18:2(9Z,12Z)) [plastoglobuli] => FA 16:1(7Z) chain [chloroplast] + 2 FA 18:2(9Z,12Z) chain [chloroplast] + TG backbone [chloroplast]

175. SLIME reaction (SLIMEr_1364)
   [GL0301] TG(16:2(7Z,10Z)_18:1(9Z)_18:2(9Z,12Z)) [plastoglobuli] => FA 16:2(7Z,10Z) chain [chloroplast] + FA 18:1(9Z) chain [chloroplast] + FA 18:2(9Z,12Z) chain [chloroplast] + TG backbone [chloroplast]

176. SLIME reaction (SLIMEr_1365)
   [GL0301] TG(18:2(9Z,12Z)/16:3(7Z,10Z,13Z)/18:0) [plastoglobuli] => FA 16:3(7Z,10Z,13Z) chain [chloroplast] + FA 18:0 chain [chloroplast] + FA 18:2(9Z,12Z) chain [chloroplast] + TG backbone [chloroplast]

177. SLIME reaction (SLIMEr_1366)
   [GL0301] TG(18:3(9Z,12Z,15Z)/16:2(7Z,10Z)/18:0) [plastoglobuli] => FA 16:2(7Z,10Z) chain [chloroplast] + FA 18:0 chain [chloroplast] + FA 18:3(9Z,12Z,15Z) chain [chloroplast] + TG backbone [chloroplast]

178. SLIME reaction (SLIMEr_1367)
   [GL0301] TG(18:1(9Z)/16:1(7Z)/18:3(9Z,12Z,15Z)) [plastoglobuli] => FA 16:1(7Z) chain [chloroplast] + FA 18:1(9Z) chain [chloroplast] + FA 18:3(9Z,12Z,15Z) chain [chloroplast] + TG backbone [chloroplast]

179. SLIME reaction (SLIMEr_1369)
   [GL0301] TG(16:0_18:3(9Z,12Z,15Z)_18:3(9Z,12Z,15Z)) [plastoglobuli] => FA 16:0 chain [chloroplast] + 2 FA 18:3(9Z,12Z,15Z) chain [chloroplast] + TG backbone [chloroplast]

180. SLIME reaction (SLIMEr_1370)
   [GL0301] TG(16:1(7Z)_18:2(9Z,12Z)_18:3(9Z,12Z,15Z)) [plastoglobuli] => FA 16:1(7Z) chain [chloroplast] + FA 18:2(9Z,12Z) chain [chloroplast] + FA 18:3(9Z,12Z,15Z) chain [chloroplast] + TG backbone [chloroplast]

181. SLIME reaction (SLIMEr_1371)
   [GL0301] TG(16:2(7Z,10Z)_18:2(9Z,12Z)_18:2(9Z,12Z)) [plastoglobuli] => FA 16:2(7Z,10Z) chain [chloroplast] + 2 FA 18:2(9Z,12Z) chain [chloroplast] + TG backbone [chloroplast]

182. SLIME reaction (SLIMEr_1372)
   [GL0301] TG(16:3(7Z,10Z,13Z)_18:1(9Z)_18:2(9Z,12Z)) [plastoglobuli] => FA 16:3(7Z,10Z,13Z) chain [chloroplast] + FA 18:1(9Z) chain [chloroplast] + FA 18:2(9Z,12Z) chain [chloroplast] + TG backbone [chloroplast]

183. SLIME reaction (SLIMEr_1373)
   [GL0301] TG(18:3(9Z,12Z,15Z)/16:3(7Z,10Z,13Z)/18:0) [plastoglobuli] => FA 16:3(7Z,10Z,13Z) chain [chloroplast] + FA 18:0 chain [chloroplast] + FA 18:3(9Z,12Z,15Z) chain [chloroplast] + TG backbone [chloroplast]

184. SLIME reaction (SLIMEr_1374)
   [GL0301] TG(16:2(7Z,10Z)_18:1(9Z)_18:3(9Z,12Z,15Z)) [plastoglobuli] => FA 16:2(7Z,10Z) chain [chloroplast] + FA 18:1(9Z) chain [chloroplast] + FA 18:3(9Z,12Z,15Z) chain [chloroplast] + TG backbone [chloroplast]

185. SLIME reaction (SLIMEr_1375)
   [GL0301] TG(18:3(9Z,12Z,15Z)/18:3(9Z,12Z,15Z)/16:1(7Z)) [plastoglobuli] => FA 16:1(7Z) chain [chloroplast] + 2 FA 18:3(9Z,12Z,15Z) chain [chloroplast] + TG backbone [chloroplast]

186. SLIME reaction (SLIMEr_1376)
   [GL0301] TG(16:2(7Z,10Z)_18:2(9Z,12Z)_18:3(9Z,12Z,15Z)) [plastoglobuli] => FA 16:2(7Z,10Z) chain [chloroplast] + FA 18:2(9Z,12Z) chain [chloroplast] + FA 18:3(9Z,12Z,15Z) chain [chloroplast] + TG backbone [chloroplast]

187. SLIME reaction (SLIMEr_1377)
   [GL0301] TG(16:3(7Z,10Z,13Z)_18:2(9Z,12Z)_18:2(9Z,12Z)) [plastoglobuli] => FA 16:3(7Z,10Z,13Z) chain [chloroplast] + 2 FA 18:2(9Z,12Z) chain [chloroplast] + TG backbone [chloroplast]

188. SLIME reaction (SLIMEr_1378)
   [GL0301] TG(18:3(9Z,12Z,15Z)/16:3(7Z,10Z,13Z)/18:1(9Z)) [plastoglobuli] => FA 16:3(7Z,10Z,13Z) chain [chloroplast] + FA 18:1(9Z) chain [chloroplast] + FA 18:3(9Z,12Z,15Z) chain [chloroplast] + TG backbone [chloroplast]

189. SLIME reaction (SLIMEr_1379)
   [GL0301] TG(16:2(7Z,10Z)_18:3(9Z,12Z,15Z)_18:3(9Z,12Z,15Z)) [plastoglobuli] => FA 16:2(7Z,10Z) chain [chloroplast] + 2 FA 18:3(9Z,12Z,15Z) chain [chloroplast] + TG backbone [chloroplast]

190. SLIME reaction (SLIMEr_1380)
   [GL0301] TG(16:3(7Z,10Z,13Z)_18:2(9Z,12Z)_18:3(9Z,12Z,15Z)) [plastoglobuli] => FA 16:3(7Z,10Z,13Z) chain [chloroplast] + FA 18:2(9Z,12Z) chain [chloroplast] + FA 18:3(9Z,12Z,15Z) chain [chloroplast] + TG backbone [chloroplast]

191. SLIME reaction (SLIMEr_1381)
   [GL0301] TG(16:3(7Z,10Z,13Z)_18:3(9Z,12Z,15Z)_18:3(9Z,12Z,15Z)) [plastoglobuli] => FA 16:3(7Z,10Z,13Z) chain [chloroplast] + 2 FA 18:3(9Z,12Z,15Z) chain [chloroplast] + TG backbone [chloroplast]

192. SLIME reaction (SLIMEr_1394)
   [GL0301] TG(18:1(9Z)/18:2(9Z,12Z)/18:0) [plastoglobuli] => FA 18:0 chain [chloroplast] + FA 18:1(9Z) chain [chloroplast] + FA 18:2(9Z,12Z) chain [chloroplast] + TG backbone [chloroplast]

193. SLIME reaction (SLIMEr_1402)
   [GL0301] TG(18:2(9Z,12Z)/18:2(9Z,12Z)/18:0) [plastoglobuli] => FA 18:0 chain [chloroplast] + 2 FA 18:2(9Z,12Z) chain [chloroplast] + TG backbone [chloroplast]

194. SLIME reaction (SLIMEr_1404)
   [GL0301] TG(18:1(9Z)/18:2(9Z,12Z)/18:1(9Z)) [plastoglobuli] => 2 FA 18:1(9Z) chain [chloroplast] + FA 18:2(9Z,12Z) chain [chloroplast] + TG backbone [chloroplast]

195. SLIME reaction (SLIMEr_1409)
   [GL0301] TG(18:2(9Z,12Z)/18:3(9Z,12Z,15Z)/18:0) [plastoglobuli] => FA 18:0 chain [chloroplast] + FA 18:2(9Z,12Z) chain [chloroplast] + FA 18:3(9Z,12Z,15Z) chain [chloroplast] + TG backbone [chloroplast]

196. SLIME reaction (SLIMEr_1411)
   [GL0301] TG(18:1(9Z)_18:2(9Z,12Z)_18:2(9Z,12Z)) [plastoglobuli] => FA 18:1(9Z) chain [chloroplast] + 2 FA 18:2(9Z,12Z) chain [chloroplast] + TG backbone [chloroplast]

197. SLIME reaction (SLIMEr_1415)
   [GL0301] TG(18:3(9Z,12Z,15Z)/18:3(9Z,12Z,15Z)/18:0) [plastoglobuli] => FA 18:0 chain [chloroplast] + 2 FA 18:3(9Z,12Z,15Z) chain [chloroplast] + TG backbone [chloroplast]

198. SLIME reaction (SLIMEr_1417)
   [GL0301] TG(18:1(9Z)_18:2(9Z,12Z)_18:3(9Z,12Z,15Z)) [plastoglobuli] => FA 18:1(9Z) chain [chloroplast] + FA 18:2(9Z,12Z) chain [chloroplast] + FA 18:3(9Z,12Z,15Z) chain [chloroplast] + TG backbone [chloroplast]

199. SLIME reaction (SLIMEr_1419)
   [GL0301] TG(18:2(9Z,12Z)/18:2(9Z,12Z)/18:2(9Z,12Z)) [plastoglobuli] => 3 FA 18:2(9Z,12Z) chain [chloroplast] + TG backbone [chloroplast]

200. SLIME reaction (SLIMEr_1421)
   [GL0301] TG(18:3(9Z,12Z,15Z)/18:3(9Z,12Z,15Z)/18:1(9Z)) [plastoglobuli] => FA 18:1(9Z) chain [chloroplast] + 2 FA 18:3(9Z,12Z,15Z) chain [chloroplast] + TG backbone [chloroplast]

201. SLIME reaction (SLIMEr_1423)
   [GL0301] TG(18:2(9Z,12Z)_18:2(9Z,12Z)_18:3(9Z,12Z,15Z)) [plastoglobuli] => 2 FA 18:2(9Z,12Z) chain [chloroplast] + FA 18:3(9Z,12Z,15Z) chain [chloroplast] + TG backbone [chloroplast]

202. SLIME reaction (SLIMEr_1425)
   [GL0301] TG(18:2(9Z,12Z)_18:3(9Z,12Z,15Z)_18:3(9Z,12Z,15Z)) [plastoglobuli] => FA 18:2(9Z,12Z) chain [chloroplast] + 2 FA 18:3(9Z,12Z,15Z) chain [chloroplast] + TG backbone [chloroplast]

203. SLIME reaction (SLIMEr_1427)
   [GL0301] TG(18:3(9Z,12Z,15Z)/18:3(9Z,12Z,15Z)/18:3(9Z,12Z,15Z)) [plastoglobuli] => 3 FA 18:3(9Z,12Z,15Z) chain [chloroplast] + TG backbone [chloroplast]

204. SLIME reaction (SLIMEr_1628)
   [FA0101] FA 16:1(7Z) [chloroplastMembrane] => FA 16:1(7Z) chain [chloroplast] + fatty acid backbone [chloroplast]

205. SLIME reaction (SLIMEr_1629)
   [FA0101] FA 16:2(7Z,10Z) [chloroplastMembrane] => FA 16:2(7Z,10Z) chain [chloroplast] + fatty acid backbone [chloroplast]

206. SLIME reaction (SLIMEr_1630)
   [FA0101] FA 16:3(7Z,10Z,13Z) [chloroplastMembrane] => FA 16:3(7Z,10Z,13Z) chain [chloroplast] + fatty acid backbone [chloroplast]

207. SLIME reaction (SLIMEr_1631)
   [FA0101] FA 18:2(9Z,12Z) [chloroplastMembrane] => FA 18:2(9Z,12Z) chain [chloroplast] + fatty acid backbone [chloroplast]

208. SLIME reaction (SLIMEr_1632)
   [FA0101] FA 18:3(9Z,12Z,15Z) [chloroplastMembrane] => FA 18:3(9Z,12Z,15Z) chain [chloroplast] + fatty acid backbone [chloroplast]

209. SLIME reaction (SLIMEr_269)
   [PR010401] Chlorophyll_a => Chlorophyll backbone + Chlorophyll-a chain + Phytyl chain  (chloroplast)

210. SLIME reaction (SLIMEr_270)
   [PR010401] Chlorophyll_b => Chlorophyll backbone + Chlorophyll-b chain + Phytyl chain  (chloroplast)